# De Novo Triacylglycerol Biosynthesis TG(8:0/20:0/i-15:0) (SMP0037312, PW038215)

Organism: Homo sapiens
Category: Metabolic

## Reactions
1. NADH + Dihydroxyacetone phosphate + Hydrogen Ion => NAD + Glycerol 3-phosphate; enzyme: Glycerol-3-phosphate dehydrogenase [NAD(+)], cytoplasmic (GPD1)
2. Octanoyl-CoA + Glycerol 3-phosphate => Coenzyme A + LPA(8:0/0:0); enzyme: Glycerol-3-phosphate acyltransferase 1, mitochondrial (GPAM)
3. LPA(8:0/0:0) + Eicosanoyl-CoA => Coenzyme A + PA(8:0/20:0); enzyme: 1-acyl-sn-glycerol-3-phosphate acyltransferase alpha (AGPAT1)
4. PA(8:0/20:0) + Water => DG(8:0/20:0/0:0) + Phosphate; enzyme: Phosphatidate phosphatase LPIN1 (LPIN1)
5. DG(8:0/20:0/0:0) + Isopentadecanoyl-CoA => Coenzyme A + TG(8:0/20:0/i-15:0); enzyme: Diacylglycerol O-acyltransferase 1 (DGAT1)

## Linked pathways
Glycolysis via Dihydroxyacetone phosphate

## Proteins
Glycerol-3-phosphate acyltransferase 1, mitochondrial (GPAM, Q9HCL2); Glycerol-3-phosphate dehydrogenase [NAD(+)], cytoplasmic (GPD1, P21695); 1-acyl-sn-glycerol-3-phosphate acyltransferase alpha (AGPAT1, Q99943); Diacylglycerol O-acyltransferase 1 (DGAT1, O75907); Phosphatidate phosphatase LPIN1 (LPIN1, Q14693)

## Metabolites
Coenzyme A; DG(8:0/20:0/0:0); Dihydroxyacetone phosphate; Eicosanoyl-CoA; Glycerol 3-phosphate; Hydrogen Ion; Isopentadecanoyl-CoA; LPA(8:0/0:0); NAD; NADH; Octanoyl-CoA; PA(8:0/20:0); Phosphate; TG(8:0/20:0/i-15:0); Water

## Summary
A triglyceride (TG, triacylglycerol, TAG, or triacylglyceride) is an ester derived from glycerol and three fatty acids. Triglycerides are the main constituents of body fat in humans and other animals, as well as vegetable fat. They are also present in the blood to enable the bidirectional transference of adipose fat and blood glucose from the liver, and are a major component of human skin oils. (Wikipedia) De novo biosynthesis of triglycerides is also known as the phosphatidic acid pathway, and it is mainly associated with the liver and adipose tissue. All membrane-localized enzymes are coloured dark green in the image. First, dihydroxyacetone phosphate (or glycerone phosphate) from glycolysis is used by the cytosolic enzyme glycerol-3-phosphate dehydrogenase [NAD(+)] to synthesize sn-glycerol 3-phosphate. Second, the mitochondrial outer membrane enzyme glycerol-3-phosphate acyltransferase esterifies an acyl-group to the sn-1 position of sn-glycerol 3-phosphate to form 1-acyl-sn-glycerol 3-phosphate (lysophosphatidic acid or LPA). The next three steps are localized to the endoplasmic reticulum membrane. The enzyme 1-acyl-sn-glycerol-3-phosphate acyltransferase converts LPA into phosphatidic acid (1,2-diacyl-sn-glycerol 3-phosphate) by esterifying an acyl-group to the sn-2 position of the glycerol backbone. Next, magnesium-dependent phosphatidate phosphatase catalyzes the conversion of phosphatidic acid into diacylglycerol. Last, the enzyme diacylglycerol O-acyltransferase synthesizes triacylglycerol from diacylglycerol and a fatty acyl-CoA.

## References
PMID 18238778, PMID 21873652, PMID 16214399, PMID 8944226, PMID 24549054, PMID 7772607, PMID 14702039, PMID 17974005